Pyrimidine metabolism in an organism or community that the file does not name
Subsystem of GCF_022693545.1 (pascalaldo/bigg_models_data), a genome-scale metabolic model of an organism or community that the file does not name. It holds 19 reactions and 7 genes.
The model file names no subsystems; reactions are grouped by the subsystem or pathway that their identifiers have in BiGG, VMH, KEGG or MetaCyc, so a group may be only a fragment of its pathway.

- DATP + Uridine -> DADP + H+ + UMP in the cytosol. DATP:uridine 5'-phosphotransferase (EC 2.7.1.48), encoded by CLOINNGCF_022693545_14530.
- DCMP + H2O + H+ -> DUMP + Ammonium in the cytosol. DCMP deaminase (EC 3.5.4.12), encoded by CLOINNGCF_022693545_07055 or CLOINNGCF_022693545_16400.
- DGTP + Uridine -> DGDP + H+ + UMP in the cytosol. DGTP:uridine 5'-phosphotransferase (EC 2.7.1.48), encoded by CLOINNGCF_022693545_14530.
- DTTP + Uridine -> DTDP + H+ + UMP in the cytosol. DTTP:uridine 5'-phosphotransferase (EC 2.7.1.48), encoded by CLOINNGCF_022693545_14530.
- Cytosine + Alpha-D-Ribose 1-phosphate <-> Cytidine + Phosphate in the cytosol. Pyrimidine-nucleoside phosphorylase (cytosine) (EC 2.4.2.2), encoded by CLOINNGCF_022693545_06045.
- Cytidine + DATP -> CMP + DADP + H+ in the cytosol. DATP:cytidine 5'-phosphotransferase (EC 2.7.1.48), encoded by CLOINNGCF_022693545_14530.
- Cytidine + DCTP -> CMP + DCDP + H+ in the cytosol. DCTP:cytidine 5'-phosphotransferase (EC 2.7.1.48), encoded by CLOINNGCF_022693545_14530.
- Cytidine + DGTP -> CMP + DGDP + H+ in the cytosol. DGTP:cytidine 5'-phosphotransferase (EC 2.7.1.48), encoded by CLOINNGCF_022693545_14530.
- Cytidine + DTTP -> CMP + DTDP + H+ in the cytosol. DTTP:cytidine 5'-phosphotransferase (EC 2.7.1.48), encoded by CLOINNGCF_022693545_14530.
- Cytidine + DUTP <-> CMP + DUDP + H+ in the cytosol. DUTP:cytidine 5'-phosphotransferase (EC 2.7.1.48), encoded by CLOINNGCF_022693545_14530.
- Cytidine + ITP -> CMP + H+ + IDP in the cytosol. ITP:cytidine 5'-phosphotransferase (EC 2.7.1.48), encoded by CLOINNGCF_022693545_02055 or CLOINNGCF_022693545_14530.
- H+ + IDP + Phosphoenolpyruvate -> ITP + Pyruvate in the cytosol. Pyruvate kinase(5) (EC 2.7.1.40), encoded by CLOINNGCF_022693545_13095.
- ITP + Uridine -> H+ + IDP + UMP in the cytosol. Uridine kinase (ITP:Uridine) (EC 2.7.1.48), encoded by CLOINNGCF_022693545_02055 or CLOINNGCF_022693545_14530.
- Cytidine + UTP -> CMP + H+ + UDP in the cytosol. UTP:cytidine 5'-phosphotransferase (EC 2.7.1.48), encoded by CLOINNGCF_022693545_14530.
- CTP + Reduced FMN -> DCTP + FMN C17H19N4O9P + H2O in the cytosol. RNTR3_2, encoded by CLOINNGCF_022693545_00925.
- DCTP + Uridine -> DCDP + H+ + UMP in the cytosol. DCTP:uridine 5'-phosphotransferase (EC 2.7.1.48), encoded by CLOINNGCF_022693545_14530.
- Reduced FMN + UTP -> DUTP + FMN C17H19N4O9P + H2O in the cytosol. RNTR4_2, encoded by CLOINNGCF_022693545_00925.
- DUTP + Uridine -> DUDP + H+ + UMP in the cytosol. DUTP:uridine 5'-phosphotransferase (EC 2.7.1.48), encoded by CLOINNGCF_022693545_14530.
- Uridine + UTP -> H+ + UDP + UMP in the cytosol. UTP:uridine 5'-phosphotransferase (EC 2.7.1.48), encoded by CLOINNGCF_022693545_14530.